One subsystem of KBase model GCF_000007005.1, a genome-scale metabolic model of Saccharolobus solfataricus P2: 4 reactions.
The model file names no subsystems; reactions are grouped by the subsystem or pathway that their identifiers have in BiGG, VMH, KEGG or MetaCyc, so a group may be only a fragment of its pathway.

1. 5,6,7,8-Tetrahydrofolate:NADP+ oxidoreductase, EC 1.5.1.3
   NADPH + H+ + Dihydrofolate -> NADP + Tetrahydrofolate  (cytosol)

2. 5,10-methylenetetrahydrofolate:NADP+ oxidoreductase, EC 1.5.1.5
   NADP + 5-10-Methylenetetrahydrofolate -> NADPH + 5-10-Methenyltetrahydrofolate  (cytosol)

3. 5,10-Methenyltetrahydrofolate 5-hydrolase(decyclizing), EC 3.5.4.9
   H2O + 5-10-Methenyltetrahydrofolate -> H+ + 10-Formyltetrahydrofolate  (cytosol)

4. 5-methyltetrahydrofolate:NADP+ oxidoreductase, EC 1.5.1.20
   NADPH + H+ + 5-10-Methylenetetrahydrofolate -> NADP + 5-Methyltetrahydrofolate  (cytosol)

Subsystem: One carbon pool by folate